De Novo Triacylglycerol Biosynthesis TG(20:0/22:5(4Z,7Z,10Z,13Z,16Z)/22:0) (PW170883)

Organism: Rattus norvegicus
Category: Metabolic
Propagated by homology from PW020193

Summary
A triglyceride (TG, triacylglycerol, TAG, or triacylglyceride) is an ester derived from glycerol and three fatty acids. Triglycerides are the main constituents of body fat in humans and other animals, as well as vegetable fat. They are also present in the blood to enable the bidirectional transference of adipose fat and blood glucose from the liver, and are a major component of human skin oils. (Wikipedia) De novo biosynthesis of triglycerides is also known as the phosphatidic acid pathway, and it is mainly associated with the liver and adipose tissue. All membrane-localized enzymes are coloured dark green in the image. First, dihydroxyacetone phosphate (or glycerone phosphate) from glycolysis is used by the cytosolic enzyme glycerol-3-phosphate dehydrogenase [NAD(+)] to synthesize sn-glycerol 3-phosphate. Second, the mitochondrial outer membrane enzyme glycerol-3-phosphate acyltransferase esterifies an acyl-group to the sn-1 position of sn-glycerol 3-phosphate to form 1-acyl-sn-glycerol 3-phosphate (lysophosphatidic acid or LPA). The next three steps are localized to the endoplasmic reticulum membrane. The enzyme 1-acyl-sn-glycerol-3-phosphate acyltransferase converts LPA into phosphatidic acid (1,2-diacyl-sn-glycerol 3-phosphate) by esterifying an acyl-group to the sn-2 position of the glycerol backbone. Next, magnesium-dependent phosphatidate phosphatase catalyzes the conversion of phosphatidic acid into diacylglycerol. Last, the enzyme diacylglycerol O-acyltransferase synthesizes triacylglycerol from diacylglycerol and a fatty acyl-CoA.

Reactions among these elements
1. Dihydroxyacetone phosphate + NADH => Glycerol 3-phosphate + NAD; catalysed by Glycerol-3-phosphate dehydrogenase [NAD(+)], cytoplasmic
2. Eicosanoyl-CoA + Glycerol 3-phosphate => Coenzyme A + LysoPA(20:0/0:0); catalysed by Glycerol-3-phosphate acyltransferase (Gpat2)
3. LysoPA(20:0/0:0) + Osbondoyl-CoA => Coenzyme A + PA(20:0/22:5(4Z,7Z,10Z,13Z,16Z)); catalysed by 1-Acyl-sn-glycerol-3-phosphate acyltransferase
4. PA(20:0/22:5(4Z,7Z,10Z,13Z,16Z)) + Water => DG(20:0/22:5(4Z,7Z,10Z,13Z,16Z)/0:0) + Phosphate; catalysed by Phosphatidate phosphatase
5. DG(20:0/22:5(4Z,7Z,10Z,13Z,16Z)/0:0) + Docosanoyl-CoA => TG(20:0/22:5(4Z,7Z,10Z,13Z,16Z)/22:0) + Coenzyme A; catalysed by Diacylglycerol O-acyltransferase

Proteins
Glycerol-3-phosphate dehydrogenase [NAD(+)], cytoplasmic (Gpd1, Q5I0F4)

Metabolites
Coenzyme A; DG(20:0/22:5(4Z,7Z,10Z,13Z,16Z)/0:0); Dihydroxyacetone phosphate; Docosanoyl-CoA; Eicosanoyl-CoA; Glycerol 3-phosphate; Hydrogen Ion; LysoPA(20:0/0:0); NAD; NADH; Osbondoyl-CoA; PA(20:0/22:5(4Z,7Z,10Z,13Z,16Z)); Phosphate; TG(20:0/22:5(4Z,7Z,10Z,13Z,16Z)/22:0); Water